SRR9220699.asm1 (Gibbons-Lab/2021_microbiome_course_data): Tyrosine, Tryptophan, and Phenylalanine Metabolism
Organism: an organism or community that the file does not name
22 reactions and 18 genes.
The model file names no subsystems; reactions are grouped by the subsystem or pathway that their identifiers have in BiGG, VMH, KEGG or MetaCyc, so a group may be only a fragment of its pathway.

1. Amidase, EC 3.5.1.11, 3.5.1.4
   H2O + 2 Phenylacetamide → Ammonium + Phenylacetic acid  (cytosol)
   Genes: k141_66_122

2. 3-deoxy-D-arabino-heptulosonate 7-phosphate synthetase, EC 2.5.1.54
   D-Erythrose 4-phosphate + H2O + Phosphoenolpyruvate → 2-Dehydro-3-deoxy-D-arabino-heptonate 7-phosphate + Phosphate  (cytosol)
   Genes: k141_50_52

3. 3-dehydroquinate synthase, EC 4.2.3.4
   2-Dehydro-3-deoxy-D-arabino-heptonate 7-phosphate → 3-Dehydroquinate + Phosphate  (cytosol)
   Genes: k141_50_51

4. 3-dehydroquinate dehydratase, irreversible, EC 4.2.1.10
   3-Dehydroquinate → 3-Dehydroshikimate + H2O  (cytosol)
   Genes: k141_101_48 or k141_50_51 or k141_54_45 or k141_98_34

5. Shikimate dehydrogenase, EC 1.1.1.25, 1.1.1.282
   3-Dehydroshikimate + H+ + Nicotinamide adenine dinucleotide phosphate - reduced ⇌ Nicotinamide adenine dinucleotide phosphate + Shikimate  (cytosol)
   Genes: k141_50_51 or k141_84_76

6. Shikimate kinase, EC 2.7.1.71
   ATP + Shikimate → ADP + H+ + Shikimate 5-phosphate  (cytosol)
   Genes: k141_50_47 or k141_50_51

7. 3-phosphoshikimate 1-carboxyvinyltransferase, EC 2.5.1.19
   Phosphoenolpyruvate + Shikimate 5-phosphate ⇌ 5-O-(1-Carboxyvinyl)-3-phosphoshikimate + Phosphate  (cytosol)
   Genes: k141_50_48 or k141_50_51

8. Chorismate synthase, EC 4.2.3.5
   5-O-(1-Carboxyvinyl)-3-phosphoshikimate → Chorismate + Phosphate  (cytosol)
   Genes: k141_50_50

9. Anthranilate synthase, EC 4.1.3.27
   Chorismate + L-Glutamine → Anthranilate + L-Glutamate + H+ + Pyruvate  (cytosol)
   Genes: k141_81_9

10. Anthranilate phosphoribosyltransferase, EC 2.4.2.18
   Anthranilate + 5-Phospho-alpha-D-ribose 1-diphosphate → Diphosphate + N-(5-Phospho-D-ribosyl)anthranilate  (cytosol)
   Genes: k141_81_9

11. Phosphoribosylanthranilate isomerase (irreversible), EC 5.3.1.24
   N-(5-Phospho-D-ribosyl)anthranilate → 1-(2-Carboxyphenylamino)-1-deoxy-D-ribulose 5-phosphate  (cytosol)

12. Indole-3-glycerol-phosphate synthase, EC 4.1.1.48
   1-(2-Carboxyphenylamino)-1-deoxy-D-ribulose 5-phosphate + H+ → C'-(3-Indolyl)-glycerol 3-phosphate + CO2 + H2O  (cytosol)

13. Tryptophan synthase (indoleglycerol phosphate), EC 4.2.1.20
   C'-(3-Indolyl)-glycerol 3-phosphate + L-Serine → Glyceraldehyde 3-phosphate + H2O + L-Tryptophan  (cytosol)

14. Phenylalanine transaminase, EC 2.6.1.1, 2.6.1.5, 2.6.1.57, 2.6.1.9
   2-Oxoglutarate + L-Phenylalanine ⇌ L-Glutamate + Phenylpyruvate  (cytosol)
   Genes: k141_29_12 or k141_38_9 or k141_49_73 or k141_50_95

15. Tyrosine transaminase, EC 2.6.1.1, 2.6.1.5, 2.6.1.57, 2.6.1.9
   2-Oxoglutarate + L-Tyrosine ⇌ 3-(4-Hydroxyphenyl)pyruvate + L-Glutamate  (cytosol)
   Genes: k141_29_12 or k141_38_9 or k141_49_73 or k141_50_95

16. Tyrosine transaminase  irreversible, EC 2.6.1.1, 2.6.1.5, 2.6.1.57, 2.6.1.9
   3-(4-Hydroxyphenyl)pyruvate + L-Glutamate → 2-Oxoglutarate + L-Tyrosine  (cytosol)
   Genes: k141_38_9

17. Chorismate mutase, EC 5.4.99.5
   Chorismate → Prephenate  (cytosol)
   Genes: k141_112_85 or k141_50_46 or k141_50_52

18. Prephenate dehydrogenase, EC 1.3.1.12
   Nicotinamide adenine dinucleotide + Prephenate → 3-(4-Hydroxyphenyl)pyruvate + CO2 + Nicotinamide adenine dinucleotide - reduced  (cytosol)
   Genes: k141_50_48 or k141_50_49

19. Prephenate dehydrogenase  NADP, EC 1.3.1.13
   Nicotinamide adenine dinucleotide phosphate + Prephenate → 3-(4-Hydroxyphenyl)pyruvate + CO2 + Nicotinamide adenine dinucleotide phosphate - reduced  (cytosol)
   Genes: k141_50_49

20. Prephenate dehydratase, EC 4.2.1.51, 4.2.1.91
   H+ + Prephenate → CO2 + H2O + Phenylpyruvate  (cytosol)
   Genes: k141_112_85 or k141_50_46

21. Quinate dehydrogenase, EC 1.1.1.24, 1.1.1.282
   Nicotinamide adenine dinucleotide + Quinate → 3-Dehydroquinate + H+ + Nicotinamide adenine dinucleotide - reduced  (cytosol)
   Genes: k141_84_76

22. Quinate dehydrogenase (NADP)
   Nicotinamide adenine dinucleotide phosphate + Quinate → 3-Dehydroquinate + H+ + Nicotinamide adenine dinucleotide phosphate - reduced  (cytosol)
   Genes: k141_84_76

Genes: k141_66_122, k141_81_9, k141_112_85, k141_50_46, k141_50_52, k141_50_50, k141_50_51, k141_101_48, k141_54_45, k141_98_34, k141_29_12, k141_38_9, k141_49_73, k141_50_95, k141_50_48, k141_50_49, k141_84_76, k141_50_47